# Metabolic pathways - Campylobacter pinnipediorum (part 1 of 5)
KEGG pathway cpin01100
Organism: Campylobacter pinnipediorum (Prokaryotes > Bacteria > Campylobacterota > Campylobacter)
Projected from a reference pathway through KEGG orthologs, so not all of it need apply to this organism.
Class: Pathway map

Fatty acid biosynthesis, elongation (module M00083, complete in this genome):
1. Acetyl-[acyl-carrier protein] + Malonyl-[acyl-carrier protein] <=> Acetoacetyl-[acp]. Acetyl-[acyl-carrier protein] + Malonyl-[acyl-carrier protein] <=> Acetoacetyl-[acp] + CO2 + Acyl-carrier protein (R04355, EC 2.3.1.179). Catalysed by 3-oxoacyl-[acyl-carrier-protein] synthase II: fabF (CPIN18020_0144).
2. Acetoacetyl-[acp] <=> (3R)-3-Hydroxybutanoyl-[acyl-carrier protein]. (3R)-3-Hydroxybutanoyl-[acyl-carrier protein] + NADP+ <=> Acetoacetyl-[acp] + NADPH + H+ (R04533, EC 1.1.1.100). Catalysed by 3-oxoacyl-[acyl-carrier protein] reductase: fabG (CPIN18020_0146).
3. (3R)-3-Hydroxybutanoyl-[acyl-carrier protein] <=> But-2-enoyl-[acyl-carrier protein]. (3R)-3-Hydroxybutanoyl-[acyl-carrier protein] <=> But-2-enoyl-[acyl-carrier protein] + H2O (R04428, EC 4.2.1.59). Catalysed by 3-hydroxyacyl-[acyl-carrier-protein] dehydratase: fabZ (CPIN18020_1522).
4. But-2-enoyl-[acyl-carrier protein] <=> Butyryl-[acp]. Butyryl-[acp] + NAD+ <=> But-2-enoyl-[acyl-carrier protein] + NADH + H+ (R04429, EC 1.3.1.9). Catalysed by enoyl-[acyl-carrier protein] reductase I: fabI (CPIN18020_0697). Alternatively: Butyryl-[acp] + NADP+ <=> But-2-enoyl-[acyl-carrier protein] + NADPH + H+ (R04430, EC 1.3.1.10). Catalysed by enoyl-[acyl-carrier protein] reductase I: fabI.
5. Butyryl-[acp] + Malonyl-[acyl-carrier protein] <=> 3-Oxohexanoyl-[acp]. Butyryl-[acp] + Malonyl-[acyl-carrier protein] <=> 3-Oxohexanoyl-[acp] + CO2 + Acyl-carrier protein (R04952, EC 2.3.1.179). Catalysed by 3-oxoacyl-[acyl-carrier-protein] synthase II: fabF.
6. 3-Oxohexanoyl-[acp] <=> (3R)-3-Hydroxyhexanoyl-[acyl-carrier protein]. (3R)-3-Hydroxyhexanoyl-[acyl-carrier protein] + NADP+ <=> 3-Oxohexanoyl-[acp] + NADPH + H+ (R04953, EC 1.1.1.100). Catalysed by 3-oxoacyl-[acyl-carrier protein] reductase: fabG.
7. (3R)-3-Hydroxyhexanoyl-[acyl-carrier protein] <=> trans-Hex-2-enoyl-[acp]. (3R)-3-Hydroxyhexanoyl-[acyl-carrier protein] <=> trans-Hex-2-enoyl-[acp] + H2O (R04954, EC 4.2.1.59). Catalysed by 3-hydroxyacyl-[acyl-carrier-protein] dehydratase: fabZ.
8. trans-Hex-2-enoyl-[acp] <=> Hexanoyl-[acp]. Hexanoyl-[acp] + NAD+ <=> trans-Hex-2-enoyl-[acp] + NADH + H+ (R04955, EC 1.3.1.9). Catalysed by enoyl-[acyl-carrier protein] reductase I: fabI. Alternatively: Hexanoyl-[acp] + NADP+ <=> trans-Hex-2-enoyl-[acp] + NADPH + H+ (R04956, EC 1.3.1.10). Catalysed by enoyl-[acyl-carrier protein] reductase I: fabI.
9. Hexanoyl-[acp] + Malonyl-[acyl-carrier protein] <=> 3-Oxooctanoyl-[acp]. Hexanoyl-[acp] + Malonyl-[acyl-carrier protein] <=> 3-Oxooctanoyl-[acp] + CO2 + Acyl-carrier protein (R04957, EC 2.3.1.179). Catalysed by 3-oxoacyl-[acyl-carrier-protein] synthase II: fabF.
10. 3-Oxooctanoyl-[acp] <=> (3R)-3-Hydroxyoctanoyl-[acyl-carrier protein]. (3R)-3-Hydroxyoctanoyl-[acyl-carrier protein] + NADP+ <=> 3-Oxooctanoyl-[acp] + NADPH + H+ (R04536, EC 1.1.1.100). Catalysed by 3-oxoacyl-[acyl-carrier protein] reductase: fabG.
11. (3R)-3-Hydroxyoctanoyl-[acyl-carrier protein] <=> trans-Oct-2-enoyl-[acp]. (3R)-3-Hydroxyoctanoyl-[acyl-carrier protein] <=> trans-Oct-2-enoyl-[acp] + H2O (R04537, EC 4.2.1.59). Catalysed by 3-hydroxyacyl-[acyl-carrier-protein] dehydratase: fabZ.
12. trans-Oct-2-enoyl-[acp] <=> Octanoyl-[acp]. Octanoyl-[acp] + NAD+ <=> trans-Oct-2-enoyl-[acp] + NADH + H+ (R04958, EC 1.3.1.9). Catalysed by enoyl-[acyl-carrier protein] reductase I: fabI. Alternatively: Octanoyl-[acp] + NADP+ <=> trans-Oct-2-enoyl-[acp] + NADPH + H+ (R04959, EC 1.3.1.10). Catalysed by enoyl-[acyl-carrier protein] reductase I: fabI.
13. Octanoyl-[acp] + Malonyl-[acyl-carrier protein] <=> 3-Oxodecanoyl-[acp]. Octanoyl-[acp] + Malonyl-[acyl-carrier protein] <=> 3-Oxodecanoyl-[acp] + CO2 + Acyl-carrier protein (R04960, EC 2.3.1.179). Catalysed by 3-oxoacyl-[acyl-carrier-protein] synthase II: fabF.
14. 3-Oxodecanoyl-[acp] <=> (3R)-3-Hydroxydecanoyl-[acyl-carrier protein]. (3R)-3-Hydroxydecanoyl-[acyl-carrier protein] + NADP+ <=> 3-Oxodecanoyl-[acp] + NADPH (R04534, EC 1.1.1.100). Catalysed by 3-oxoacyl-[acyl-carrier protein] reductase: fabG.
15. (3R)-3-Hydroxydecanoyl-[acyl-carrier protein] <=> trans-Dec-2-enoyl-[acp]. (3R)-3-Hydroxydecanoyl-[acyl-carrier protein] <=> trans-Dec-2-enoyl-[acp] + H2O (R04535, EC 4.2.1.59). Catalysed by 3-hydroxyacyl-[acyl-carrier-protein] dehydratase: fabZ.
16. trans-Dec-2-enoyl-[acp] <=> Decanoyl-[acp]. Decanoyl-[acp] + NAD+ <=> trans-Dec-2-enoyl-[acp] + NADH + H+ (R04961, EC 1.3.1.9). Catalysed by enoyl-[acyl-carrier protein] reductase I: fabI. Alternatively: Decanoyl-[acp] + NADP+ <=> trans-Dec-2-enoyl-[acp] + NADPH + H+ (R04962, EC 1.3.1.10). Catalysed by enoyl-[acyl-carrier protein] reductase I: fabI.
17. Decanoyl-[acp] + Malonyl-[acyl-carrier protein] <=> 3-Oxododecanoyl-[acp]. Decanoyl-[acp] + Malonyl-[acyl-carrier protein] <=> 3-Oxododecanoyl-[acp] + CO2 + Acyl-carrier protein (R04963, EC 2.3.1.179). Catalysed by 3-oxoacyl-[acyl-carrier-protein] synthase II: fabF.
18. 3-Oxododecanoyl-[acp] <=> (3R)-3-Hydroxydodecanoyl-[acyl-carrier protein]. (3R)-3-Hydroxydodecanoyl-[acyl-carrier protein] + NADP+ <=> 3-Oxododecanoyl-[acp] + NADPH + H+ (R04964, EC 1.1.1.100). Catalysed by 3-oxoacyl-[acyl-carrier protein] reductase: fabG.
19. (3R)-3-Hydroxydodecanoyl-[acyl-carrier protein] <=> trans-Dodec-2-enoyl-[acp]. (3R)-3-Hydroxydodecanoyl-[acyl-carrier protein] <=> trans-Dodec-2-enoyl-[acp] + H2O (R04965, EC 4.2.1.59). Catalysed by 3-hydroxyacyl-[acyl-carrier-protein] dehydratase: fabZ.
20. trans-Dodec-2-enoyl-[acp] <=> Dodecanoyl-[acyl-carrier protein]. Dodecanoyl-[acyl-carrier protein] + NAD+ <=> trans-Dodec-2-enoyl-[acp] + NADH + H+ (R04724, EC 1.3.1.9). Catalysed by enoyl-[acyl-carrier protein] reductase I: fabI. Alternatively: Dodecanoyl-[acyl-carrier protein] + NADP+ <=> trans-Dodec-2-enoyl-[acp] + NADPH + H+ (R04725, EC 1.3.1.10). Catalysed by enoyl-[acyl-carrier protein] reductase I: fabI.
21. Dodecanoyl-[acyl-carrier protein] + Malonyl-[acyl-carrier protein] <=> 3-Oxotetradecanoyl-[acp]. Dodecanoyl-[acyl-carrier protein] + Malonyl-[acyl-carrier protein] <=> 3-Oxotetradecanoyl-[acp] + CO2 + Acyl-carrier protein (R04726, EC 2.3.1.179). Catalysed by 3-oxoacyl-[acyl-carrier-protein] synthase II: fabF.
22. 3-Oxotetradecanoyl-[acp] <=> (3R)-3-Hydroxytetradecanoyl-[acyl-carrier protein]. (3R)-3-Hydroxytetradecanoyl-[acyl-carrier protein] + NADP+ <=> 3-Oxotetradecanoyl-[acp] + NADPH + H+ (R04566, EC 1.1.1.100). Catalysed by 3-oxoacyl-[acyl-carrier protein] reductase: fabG.
23. (3R)-3-Hydroxytetradecanoyl-[acyl-carrier protein] <=> trans-Tetradec-2-enoyl-[acp]. (3R)-3-Hydroxytetradecanoyl-[acyl-carrier protein] <=> trans-Tetradec-2-enoyl-[acp] + H2O (R04568, EC 4.2.1.59). Catalysed by 3-hydroxyacyl-[acyl-carrier-protein] dehydratase: fabZ.
24. trans-Tetradec-2-enoyl-[acp] <=> Tetradecanoyl-[acp]. Tetradecanoyl-[acp] + NAD+ <=> trans-Tetradec-2-enoyl-[acp] + NADH + H+ (R04966, EC 1.3.1.9). Catalysed by enoyl-[acyl-carrier protein] reductase I: fabI. Alternatively: Tetradecanoyl-[acp] + NADP+ <=> trans-Tetradec-2-enoyl-[acp] + NADPH + H+ (R04967, EC 1.3.1.10). Catalysed by enoyl-[acyl-carrier protein] reductase I: fabI.
25. Tetradecanoyl-[acp] + Malonyl-[acyl-carrier protein] <=> 3-Oxohexadecanoyl-[acp]. Tetradecanoyl-[acp] + Malonyl-[acyl-carrier protein] <=> 3-Oxohexadecanoyl-[acp] + CO2 + Acyl-carrier protein (R04968, EC 2.3.1.179). Catalysed by 3-oxoacyl-[acyl-carrier-protein] synthase II: fabF.
26. 3-Oxohexadecanoyl-[acp] <=> (3R)-3-Hydroxypalmitoyl-[acyl-carrier protein]. (3R)-3-Hydroxypalmitoyl-[acyl-carrier protein] + NADP+ <=> 3-Oxohexadecanoyl-[acp] + NADPH + H+ (R04543, EC 1.1.1.100). Catalysed by 3-oxoacyl-[acyl-carrier protein] reductase: fabG.
27. (3R)-3-Hydroxypalmitoyl-[acyl-carrier protein] <=> trans-Hexadec-2-enoyl-[acp]. (3R)-3-Hydroxypalmitoyl-[acyl-carrier protein] <=> trans-Hexadec-2-enoyl-[acp] + H2O (R04544, EC 4.2.1.59). Catalysed by 3-hydroxyacyl-[acyl-carrier-protein] dehydratase: fabZ.
28. trans-Hexadec-2-enoyl-[acp] <=> Hexadecanoyl-[acp]. Hexadecanoyl-[acp] + NAD+ <=> trans-Hexadec-2-enoyl-[acp] + NADH + H+ (R04969, EC 1.3.1.9). Catalysed by enoyl-[acyl-carrier protein] reductase I: fabI. Alternatively: Hexadecanoyl-[acp] + NADP+ <=> trans-Hexadec-2-enoyl-[acp] + NADPH + H+ (R04970, EC 1.3.1.10). Catalysed by enoyl-[acyl-carrier protein] reductase I: fabI.

Valine/isoleucine biosynthesis, pyruvate => valine / 2-oxobutanoate => isoleucine (module M00019, complete in this genome):
1. Pyruvate <=> (S)-2-Acetolactate. (S)-2-Acetolactate + CO2 <=> 2 Pyruvate (R00226, EC 2.2.1.6). Catalysed by acetolactate synthase I/II/III large subunit: ilvI (CPIN18020_0934); acetolactate synthase I/III small subunit: ilvH (CPIN18020_0933).
2. (S)-2-Acetolactate <=> 3-Hydroxy-3-methyl-2-oxobutanoic acid (R05071, EC 1.1.1.86). Catalysed by ketol-acid reductoisomerase: ilvC (CPIN18020_1448).
3. 3-Hydroxy-3-methyl-2-oxobutanoic acid => (R)-2,3-Dihydroxy-3-methylbutanoate. (R)-2,3-Dihydroxy-3-methylbutanoate + NADP+ <=> 3-Hydroxy-3-methyl-2-oxobutanoic acid + NADPH + H+ (R04440, EC 1.1.1.86). Catalysed by ketol-acid reductoisomerase: ilvC.
  Alternative to steps 2-3: (S)-2-Acetolactate => (R)-2,3-Dihydroxy-3-methylbutanoate. (R)-2,3-Dihydroxy-3-methylbutanoate + NADP+ <=> (S)-2-Acetolactate + NADPH + H+ (R04439, EC 1.1.1.86). Catalysed by ketol-acid reductoisomerase: ilvC.
4. (R)-2,3-Dihydroxy-3-methylbutanoate <=> 3-Methyl-2-oxobutanoic acid. (R)-2,3-Dihydroxy-3-methylbutanoate <=> 3-Methyl-2-oxobutanoic acid + H2O (R04441, EC 4.2.1.9). Catalysed by dihydroxy-acid dehydratase: ilvD (CPIN18020_1416).
5. 3-Methyl-2-oxobutanoic acid <=> L-Valine. L-Valine + 2-Oxoglutarate <=> 3-Methyl-2-oxobutanoic acid + L-Glutamate (R01214, EC 2.6.1.42). Catalysed by branched-chain amino acid aminotransferase: ilvE (CPIN18020_1528).
6. New starting compound: 2-Oxobutanoate <=> (S)-2-Aceto-2-hydroxybutanoate. Pyruvate + 2-Oxobutanoate <=> (S)-2-Aceto-2-hydroxybutanoate + CO2 (R08648, EC 2.2.1.6). Catalysed by acetolactate synthase I/II/III large subunit: ilvI; acetolactate synthase I/III small subunit: ilvH.
7. (S)-2-Aceto-2-hydroxybutanoate <=> (R)-3-Hydroxy-3-methyl-2-oxopentanoate (R05069, EC 1.1.1.86). Catalysed by ketol-acid reductoisomerase: ilvC.
8. (R)-3-Hydroxy-3-methyl-2-oxopentanoate => (R)-2,3-Dihydroxy-3-methylpentanoate. (R)-2,3-Dihydroxy-3-methylpentanoate + NADP+ <=> (R)-3-Hydroxy-3-methyl-2-oxopentanoate + NADPH + H+ (R05068, EC 1.1.1.86). Catalysed by ketol-acid reductoisomerase: ilvC.
9. (R)-2,3-Dihydroxy-3-methylpentanoate <=> (S)-3-Methyl-2-oxopentanoic acid. (R)-2,3-Dihydroxy-3-methylpentanoate <=> (S)-3-Methyl-2-oxopentanoic acid + H2O (R05070, EC 4.2.1.9). Catalysed by dihydroxy-acid dehydratase: ilvD.
10. (S)-3-Methyl-2-oxopentanoic acid <=> L-Isoleucine. L-Isoleucine + 2-Oxoglutarate <=> (S)-3-Methyl-2-oxopentanoic acid + L-Glutamate (R02199, EC 2.6.1.42). Catalysed by branched-chain amino acid aminotransferase: ilvE.

Heme biosynthesis, plants and bacteria, glutamate => heme (module M00121, complete in this genome):
1. L-Glutamate <=> L-Glutamyl-tRNA(Glu). tRNA(Glu) + L-Glutamate + ATP <=> L-Glutamyl-tRNA(Glu) + Diphosphate + AMP (R05578, EC 6.1.1.17). Catalysed by glutamyl-tRNA synthetase: gltX2 (CPIN18020_0502), gltX1 (CPIN18020_1243).
2. L-Glutamyl-tRNA(Glu) <=> (S)-4-Amino-5-oxopentanoate. L-Glutamyl-tRNA(Glu) + NADPH + H+ <=> (S)-4-Amino-5-oxopentanoate + tRNA(Glu) + NADP+ (R04109, EC 1.2.1.70). Catalysed by glutamyl-tRNA reductase: hemA (CPIN18020_0468).
3. (S)-4-Amino-5-oxopentanoate <=> 5-Aminolevulinate. 5-Aminolevulinate <=> (S)-4-Amino-5-oxopentanoate (R02272, EC 5.4.3.8). Catalysed by glutamate-1-semialdehyde 2,1-aminomutase: hemL (CPIN18020_1288).
4. 5-Aminolevulinate <=> Porphobilinogen. 2 5-Aminolevulinate <=> Porphobilinogen + 2 H2O (R00036, EC 4.2.1.24). Catalysed by porphobilinogen synthase: hemB (CPIN18020_1383).
5. Porphobilinogen <=> Hydroxymethylbilane. 4 Porphobilinogen + H2O <=> Hydroxymethylbilane + 4 Ammonia (R00084, EC 2.5.1.61). Catalysed by hydroxymethylbilane synthase: hemC (CPIN18020_0464).
6. Hydroxymethylbilane <=> Uroporphyrinogen III. Hydroxymethylbilane <=> Uroporphyrinogen III + H2O (R03165, EC 4.2.1.75). Catalysed by uroporphyrinogen-III synthase: hemD (CPIN18020_1236).
7. Uroporphyrinogen III <=> Coproporphyrinogen III. Uroporphyrinogen III <=> Coproporphyrinogen III + 4 CO2 (R03197, EC 4.1.1.37). Catalysed by uroporphyrinogen decarboxylase: hemE (CPIN18020_1271).
8. Coproporphyrinogen III <=> Protoporphyrinogen IX. Coproporphyrinogen III + 2 S-Adenosyl-L-methionine <=> Protoporphyrinogen IX + 2 CO2 + 2 L-Methionine + 2 5'-Deoxyadenosine (R06895, EC 1.3.98.3). Catalysed by oxygen-independent coproporphyrinogen III oxidase: hemN3 (CPIN18020_1380).
9. Protoporphyrinogen IX <=> Protoporphyrin. Protoporphyrinogen IX + 3 Acceptor <=> Protoporphyrin + 3 Reduced acceptor (R12605, EC 1.3.99.-). Catalysed by protoporphyrinogen IX oxidase: CPIN18020_1638.
10. Protoporphyrin <=> Heme. Protoporphyrin + Fe2+ <=> Heme + 2 H+ (R00310, EC 4.98.1.1). Catalysed by protoporphyrin/coproporphyrin ferrochelatase: hemH (CPIN18020_0408).

Pimeloyl-ACP biosynthesis, BioC-BioH pathway, malonyl-ACP => pimeloyl-ACP (module M00572, complete in this genome):
1. Malonyl-[acyl-carrier protein] <=> Malonyl-[acp] methyl ester. S-Adenosyl-L-methionine + Malonyl-[acyl-carrier protein] <=> S-Adenosyl-L-homocysteine + Malonyl-[acp] methyl ester (R09543, EC 2.1.1.197). Catalysed by malonyl-CoA O-methyltransferase: bioC (CPIN18020_0607).
2. Malonyl-[acp] methyl ester <=> 3-Ketoglutaryl-[acp] methyl ester. Malonyl-[acp] methyl ester + Malonyl-[acyl-carrier protein] <=> 3-Ketoglutaryl-[acp] methyl ester + CO2 + Acyl-carrier protein (R10115, EC 2.3.1.179). Catalysed by 3-oxoacyl-[acyl-carrier-protein] synthase II: fabF.
3. 3-Ketoglutaryl-[acp] methyl ester <=> 3-Hydroxyglutaryl-[acp] methyl ester. 3-Ketoglutaryl-[acp] methyl ester + NADPH + H+ <=> 3-Hydroxyglutaryl-[acp] methyl ester + NADP+ (R10116, EC 1.1.1.100). Catalysed by 3-oxoacyl-[acyl-carrier protein] reductase: fabG.
4. 3-Hydroxyglutaryl-[acp] methyl ester <=> Enoylglutaryl-[acp] methyl ester. 3-Hydroxyglutaryl-[acp] methyl ester <=> Enoylglutaryl-[acp] methyl ester + H2O (R10117, EC 4.2.1.59). Catalysed by 3-hydroxyacyl-[acyl-carrier-protein] dehydratase: fabZ.
5. Enoylglutaryl-[acp] methyl ester <=> Glutaryl-[acp] methyl ester. Enoylglutaryl-[acp] methyl ester + NADPH + H+ <=> Glutaryl-[acp] methyl ester + NADP+ (R10118, EC 1.3.1.10). Catalysed by enoyl-[acyl-carrier protein] reductase I: fabI.
6. Glutaryl-[acp] methyl ester <=> 3-Ketopimeloyl-[acp] methyl ester. Glutaryl-[acp] methyl ester + Malonyl-[acyl-carrier protein] <=> 3-Ketopimeloyl-[acp] methyl ester + CO2 + Acyl-carrier protein (R10119, EC 2.3.1.179). Catalysed by 3-oxoacyl-[acyl-carrier-protein] synthase II: fabF.
7. 3-Ketopimeloyl-[acp] methyl ester <=> 3-Hydroxypimeloyl-[acp] methyl ester. 3-Ketopimeloyl-[acp] methyl ester + NADPH + H+ <=> 3-Hydroxypimeloyl-[acp] methyl ester + NADP+ (R10120, EC 1.1.1.100). Catalysed by 3-oxoacyl-[acyl-carrier protein] reductase: fabG.
8. 3-Hydroxypimeloyl-[acp] methyl ester <=> Enoylpimeloyl-[acp] methyl ester. 3-Hydroxypimeloyl-[acp] methyl ester <=> Enoylpimeloyl-[acp] methyl ester + H2O (R10121, EC 4.2.1.59). Catalysed by 3-hydroxyacyl-[acyl-carrier-protein] dehydratase: fabZ.
9. Enoylpimeloyl-[acp] methyl ester <=> Pimeloyl-[acyl-carrier protein] methyl ester. Enoylpimeloyl-[acp] methyl ester + NADPH + H+ <=> Pimeloyl-[acyl-carrier protein] methyl ester + NADP+ (R10122, EC 1.3.1.10). Catalysed by enoyl-[acyl-carrier protein] reductase I: fabI.
10. Pimeloyl-[acyl-carrier protein] methyl ester <=> Pimeloyl-[acyl-carrier protein]. Pimeloyl-[acyl-carrier protein] methyl ester + H2O <=> Pimeloyl-[acyl-carrier protein] + Methanol (R09725, EC 3.1.1.85). Catalysed by pimeloyl-[acyl-carrier protein] methyl ester esterase: CPIN18020_0608.

Deoxyribonucleotide biosynthesis, ADP/GDP/CDP/UDP => dATP/dGTP/dCTP/dUTP (module M00053, complete in this genome):
1. ADP <=> dADP. dADP + Thioredoxin disulfide + H2O <=> Thioredoxin + ADP (R02017, EC 1.17.4.1). Catalysed by ribonucleoside-diphosphate reductase alpha chain: nrdA (CPIN18020_0023); ribonucleoside-diphosphate reductase beta chain: nrdB (CPIN18020_1548).
2. dADP <=> dATP. ATP + dADP <=> ADP + dATP (R01137, EC 2.7.4.6). Catalysed by nucleoside-diphosphate kinase: ndk (CPIN18020_0402).
3. New starting compound: GDP <=> dGDP. dGDP + Thioredoxin disulfide + H2O <=> GDP + Thioredoxin (R02019, EC 1.17.4.1). Catalysed by ribonucleoside-diphosphate reductase alpha chain: nrdA; ribonucleoside-diphosphate reductase beta chain: nrdB.
4. dGDP <=> dGTP. ATP + dGDP <=> ADP + dGTP (R01857, EC 2.7.4.6). Catalysed by nucleoside-diphosphate kinase: ndk.
5. New starting compound: CDP <=> dCDP. dCDP + Thioredoxin disulfide + H2O <=> Thioredoxin + CDP (R02024, EC 1.17.4.1). Catalysed by ribonucleoside-diphosphate reductase alpha chain: nrdA; ribonucleoside-diphosphate reductase beta chain: nrdB.
6. dCDP <=> dCTP. ATP + dCDP <=> ADP + dCTP (R02326, EC 2.7.4.6). Catalysed by nucleoside-diphosphate kinase: ndk.
7. New starting compound: UDP <=> dUDP. dUDP + Thioredoxin disulfide + H2O <=> Thioredoxin + UDP (R02018, EC 1.17.4.1). Catalysed by ribonucleoside-diphosphate reductase alpha chain: nrdA; ribonucleoside-diphosphate reductase beta chain: nrdB.
8. dUDP <=> dUTP. ATP + dUDP <=> ADP + dUTP (R02331, EC 2.7.4.6). Catalysed by nucleoside-diphosphate kinase: ndk.

Gluconeogenesis, oxaloacetate => fructose-6P (module M00003, complete in this genome):
1. Oxaloacetate <=> Phosphoenolpyruvate. ATP + Oxaloacetate <=> ADP + Phosphoenolpyruvate + CO2 (R00341, EC 4.1.1.49). Catalysed by phosphoenolpyruvate carboxykinase (ATP): pckA (CPIN18020_1007).
2. Phosphoenolpyruvate <=> 2-Phospho-D-glycerate. 2-Phospho-D-glycerate <=> Phosphoenolpyruvate + H2O (R00658, EC 4.2.1.11). Catalysed by enolase 1/2/3: eno (CPIN18020_1509).
3. 2-Phospho-D-glycerate <=> 3-Phospho-D-glycerate (R01518, EC 5.4.2.12). Catalysed by 2,3-bisphosphoglycerate-independent phosphoglycerate mutase: pgm (CPIN18020_0147).
4. 3-Phospho-D-glycerate <=> 3-Phospho-D-glyceroyl phosphate. ATP + 3-Phospho-D-glycerate <=> ADP + 3-Phospho-D-glyceroyl phosphate (R01512, EC 2.7.2.3). Catalysed by phosphoglycerate kinase: pgk (CPIN18020_0695).
5. 3-Phospho-D-glyceroyl phosphate <=> D-Glyceraldehyde 3-phosphate. D-Glyceraldehyde 3-phosphate + Orthophosphate + NAD+ <=> 3-Phospho-D-glyceroyl phosphate + NADH + H+ (R01061, EC 1.2.1.12). Catalysed by glyceraldehyde 3-phosphate dehydrogenase (phosphorylating): gapA (CPIN18020_0694).
6. D-Glyceraldehyde 3-phosphate <=> Glycerone phosphate (R01015, EC 5.3.1.1). Catalysed by triosephosphate isomerase (TIM): tpiA (CPIN18020_0696).
7. Glycerone phosphate + D-Glyceraldehyde 3-phosphate <=> D-Fructose 1,6-bisphosphate. D-Fructose 1,6-bisphosphate <=> Glycerone phosphate + D-Glyceraldehyde 3-phosphate (R01068, EC 4.1.2.13). Catalysed by fructose-bisphosphate aldolase, class II: fbaA (CPIN18020_1101).
8. D-Fructose 1,6-bisphosphate <=> D-Fructose 6-phosphate. D-Fructose 1,6-bisphosphate + H2O <=> D-Fructose 6-phosphate + Orthophosphate (R00762, EC 3.1.3.11). Catalysed by fructose-1,6-bisphosphatase I: fbp (CPIN18020_1248).

PreQ1 biosynthesis, GTP => 7-Aminomethyl-7-deazaguanine (module M00988, complete in this genome):
1. GTP <=> Formamidopyrimidine nucleoside triphosphate. GTP + H2O <=> Formamidopyrimidine nucleoside triphosphate (R00428, EC 3.5.4.16). Catalysed by GTP cyclohydrolase IA: folE (CPIN18020_0057); GTP cyclohydrolase I: CPIN18020_0585.
2. Formamidopyrimidine nucleoside triphosphate <=> 2,5-Diaminopyrimidine nucleoside triphosphate. Formamidopyrimidine nucleoside triphosphate + H2O <=> 2,5-Diaminopyrimidine nucleoside triphosphate + Formate (R05046, EC 3.5.4.16). Catalysed by GTP cyclohydrolase IA: folE; GTP cyclohydrolase I: CPIN18020_0585.
3. 2,5-Diaminopyrimidine nucleoside triphosphate <=> 2,5-Diamino-6-(5'-triphosphoryl-3',4'-trihydroxy-2'-oxopentyl)-amino-4-oxopyrimidine (R05048, EC 3.5.4.16). Catalysed by GTP cyclohydrolase IA: folE; GTP cyclohydrolase I: CPIN18020_0585.
4. 2,5-Diamino-6-(5'-triphosphoryl-3',4'-trihydroxy-2'-oxopentyl)-amino-4-oxopyrimidine <=> 7,8-Dihydroneopterin 3'-triphosphate. 7,8-Dihydroneopterin 3'-triphosphate + H2O <=> 2,5-Diamino-6-(5'-triphosphoryl-3',4'-trihydroxy-2'-oxopentyl)-amino-4-oxopyrimidine (R04639, EC 3.5.4.16). Catalysed by GTP cyclohydrolase IA: folE; GTP cyclohydrolase I: CPIN18020_0585.
5. 7,8-Dihydroneopterin 3'-triphosphate <=> 6-Carboxy-5,6,7,8-tetrahydropterin. 7,8-Dihydroneopterin 3'-triphosphate + H2O <=> 6-Carboxy-5,6,7,8-tetrahydropterin + Acetaldehyde + Triphosphate (R09959, EC 4.1.2.50). Catalysed by 6-pyruvoyltetrahydropterin/6-carboxytetrahydropterin synthase: queD (CPIN18020_1094).
6. 6-Carboxy-5,6,7,8-tetrahydropterin <=> 7-Carboxy-7-carbaguanine. 6-Carboxy-5,6,7,8-tetrahydropterin <=> 7-Carboxy-7-carbaguanine + Ammonia (R10002, EC 4.3.99.3). Catalysed by 7-carboxy-7-deazaguanine synthase: queE (CPIN18020_1095).
7. 7-Carboxy-7-carbaguanine <=> 7-Cyano-7-carbaguanine. 2 ATP + Ammonia + 7-Carboxy-7-carbaguanine <=> 2 AMP + 2 Diphosphate + 7-Cyano-7-carbaguanine (R09978, EC 6.3.4.20). Catalysed by 7-cyano-7-deazaguanine synthase: queC (CPIN18020_0036).
8. 7-Cyano-7-carbaguanine <=> 7-Aminomethyl-7-carbaguanine. 7-Aminomethyl-7-carbaguanine + 2 NADP+ <=> 7-Cyano-7-carbaguanine + 2 NADPH + 2 H+ (R07605, EC 1.7.1.13). Catalysed by 7-cyano-7-deazaguanine reductase: queF (CPIN18020_0005).

Shikimate pathway, phosphoenolpyruvate + erythrose-4P => chorismate (module M00022, complete in this genome):
1. Phosphoenolpyruvate + D-Erythrose 4-phosphate <=> 2-Dehydro-3-deoxy-D-arabino-heptonate 7-phosphate. Phosphoenolpyruvate + D-Erythrose 4-phosphate + H2O <=> 2-Dehydro-3-deoxy-D-arabino-heptonate 7-phosphate + Orthophosphate (R01826, EC 2.5.1.54). Catalysed by 3-deoxy-7-phosphoheptulonate synthase: aroG (CPIN18020_1169).
2. 2-Dehydro-3-deoxy-D-arabino-heptonate 7-phosphate <=> 3-Dehydroquinate. 2-Dehydro-3-deoxy-D-arabino-heptonate 7-phosphate <=> 3-Dehydroquinate + Orthophosphate (R03083, EC 4.2.3.4). Catalysed by 3-dehydroquinate synthase: aroB (CPIN18020_0724).
3. 3-Dehydroquinate <=> 3-Dehydroshikimate. 3-Dehydroquinate <=> 3-Dehydroshikimate + H2O (R03084, EC 4.2.1.10). Catalysed by 3-dehydroquinate dehydratase II: aroD (CPIN18020_1138).
4. 3-Dehydroshikimate <=> Shikimate. Shikimate + NADP+ <=> 3-Dehydroshikimate + NADPH + H+ (R02413, EC 1.1.1.25). Catalysed by shikimate dehydrogenase: aroE (CPIN18020_1586).
5. Shikimate <=> Shikimate 3-phosphate. ATP + Shikimate <=> ADP + Shikimate 3-phosphate (R02412, EC 2.7.1.71). Catalysed by shikimate kinase: aroK (CPIN18020_0070).
6. Shikimate 3-phosphate <=> 5-O-(1-Carboxyvinyl)-3-phosphoshikimate. Phosphoenolpyruvate + Shikimate 3-phosphate <=> Orthophosphate + 5-O-(1-Carboxyvinyl)-3-phosphoshikimate (R03460, EC 2.5.1.19). Catalysed by 3-phosphoshikimate 1-carboxyvinyltransferase: aroA (CPIN18020_0783).
7. 5-O-(1-Carboxyvinyl)-3-phosphoshikimate <=> Chorismate. 5-O-(1-Carboxyvinyl)-3-phosphoshikimate <=> Chorismate + Orthophosphate (R01714, EC 4.2.3.5). Catalysed by chorismate synthase: aroC (CPIN18020_1688).

Citrate cycle, first carbon oxidation, oxaloacetate => 2-oxoglutarate (module M00010, complete in this genome):
1. Oxaloacetate + Acetyl-CoA <=> Citrate. Citrate + CoA <=> Acetyl-CoA + H2O + Oxaloacetate (R00351, EC 2.3.3.1). Catalysed by citrate synthase: gltA (CPIN18020_1197).
2. Citrate <=> Isocitrate. Citrate <=> cis-Aconitate + H2O (R01325, EC 4.2.1.3). Catalysed by aconitate hydratase 2 / 2-methylisocitrate dehydratase: acnB (CPIN18020_0156). Then: Isocitrate <=> cis-Aconitate + H2O (R01900, EC 4.2.1.3). Catalysed by aconitate hydratase 2 / 2-methylisocitrate dehydratase: acnB. Alternatively: Citrate <=> Isocitrate (R01324, EC 4.2.1.3). Catalysed by aconitate hydratase 2 / 2-methylisocitrate dehydratase: acnB.
3. Isocitrate <=> 2-Oxoglutarate. Isocitrate + NADP+ <=> Oxalosuccinate + NADPH + H+ (R01899, EC 1.1.1.42). Catalysed by isocitrate dehydrogenase: icd (CPIN18020_0802). Then: Oxalosuccinate <=> 2-Oxoglutarate + CO2 (R00268, EC 1.1.1.42). Catalysed by isocitrate dehydrogenase: icd. Alternatively: Isocitrate + NADP+ <=> 2-Oxoglutarate + CO2 + NADPH + H+ (R00267, EC 1.1.1.42). Catalysed by isocitrate dehydrogenase: icd.

UDP-MurNAc biosynthesis, Fru-6P => UDP-MurNAc (module M00995, complete in this genome):
1. D-Fructose 6-phosphate <=> D-Glucosamine 6-phosphate. L-Glutamine + D-Fructose 6-phosphate <=> L-Glutamate + D-Glucosamine 6-phosphate (R00768, EC 2.6.1.16). Catalysed by glutamine---fructose-6-phosphate transaminase (isomerizing): glmS (CPIN18020_0483).
2. D-Glucosamine 6-phosphate <=> alpha-D-Glucosamine 1-phosphate. alpha-D-Glucosamine 1-phosphate <=> D-Glucosamine 6-phosphate (R02060, EC 5.4.2.10). Catalysed by phosphoglucosamine mutase: glmM (CPIN18020_1641).
3. alpha-D-Glucosamine 1-phosphate <=> N-Acetyl-alpha-D-glucosamine 1-phosphate. Acetyl-CoA + alpha-D-Glucosamine 1-phosphate <=> CoA + N-Acetyl-alpha-D-glucosamine 1-phosphate (R05332, EC 2.3.1.157). Catalysed by bifunctional UDP-N-acetylglucosamine pyrophosphorylase / glucosamine-1-phosphate N-acetyltransferase: glmU (CPIN18020_1029).
4. N-Acetyl-alpha-D-glucosamine 1-phosphate <=> UDP-N-acetyl-alpha-D-glucosamine. UTP + N-Acetyl-alpha-D-glucosamine 1-phosphate <=> Diphosphate + UDP-N-acetyl-alpha-D-glucosamine (R00416, EC 2.7.7.23). Catalysed by bifunctional UDP-N-acetylglucosamine pyrophosphorylase / glucosamine-1-phosphate N-acetyltransferase: glmU.
5. UDP-N-acetyl-alpha-D-glucosamine <=> UDP-N-acetyl-3-(1-carboxyvinyl)-D-glucosamine. Phosphoenolpyruvate + UDP-N-acetyl-alpha-D-glucosamine <=> UDP-N-acetyl-3-(1-carboxyvinyl)-D-glucosamine + Orthophosphate (R00660, EC 2.5.1.7). Catalysed by UDP-N-acetylglucosamine 1-carboxyvinyltransferase: murA (CPIN18020_0746).
6. UDP-N-acetyl-3-(1-carboxyvinyl)-D-glucosamine <=> UDP-N-acetylmuramate. UDP-N-acetylmuramate + NAD+ <=> UDP-N-acetyl-3-(1-carboxyvinyl)-D-glucosamine + NADH + H+ (R03191, EC 1.3.1.98). Catalysed by UDP-N-acetylmuramate dehydrogenase: murB (CPIN18020_0169). Alternatively: UDP-N-acetylmuramate + NADP+ <=> UDP-N-acetyl-3-(1-carboxyvinyl)-D-glucosamine + NADPH + H+ (R03192, EC 1.3.1.98). Catalysed by UDP-N-acetylmuramate dehydrogenase: murB.

Threonine biosynthesis, aspartate => homoserine => threonine (module M00018, complete in this genome):
1. L-Aspartate <=> 4-Phospho-L-aspartate. ATP + L-Aspartate <=> ADP + 4-Phospho-L-aspartate (R00480, EC 2.7.2.4). Catalysed by aspartate kinase: lysC (CPIN18020_1126).
2. 4-Phospho-L-aspartate <=> L-Aspartate 4-semialdehyde. L-Aspartate 4-semialdehyde + Orthophosphate + NADP+ <=> 4-Phospho-L-aspartate + NADPH + H+ (R02291, EC 1.2.1.11). Catalysed by aspartate-semialdehyde dehydrogenase: asd (CPIN18020_0835).
3. L-Aspartate 4-semialdehyde <=> L-Homoserine. L-Homoserine + NAD+ <=> L-Aspartate 4-semialdehyde + NADH + H+ (R01773, EC 1.1.1.3). Catalysed by homoserine dehydrogenase: hom (CPIN18020_0138). Alternatively: L-Homoserine + NADP+ <=> L-Aspartate 4-semialdehyde + NADPH + H+ (R01775, EC 1.1.1.3). Catalysed by homoserine dehydrogenase: hom.
